One subsystem of 283165.4 (emmamglass/PATHGENN), a genome-scale metabolic model of Bartonella quintana str. Toulouse: 6 reactions and 3 genes.
The model file names no subsystems; reactions are grouped by the subsystem or pathway that their identifiers have in BiGG, VMH, KEGG or MetaCyc, so a group may be only a fragment of its pathway.
Gene identifiers with a prefix, such as hco:LOKO_02855, appear to be sequence matches in KEGG and can belong to other species.

reaction | equation | compartment | EC | gene rule | PMID
Aminodeoxychorismate Synthase | Chorismate + L-Glutamine <-> ADC + L-Glutamate | cytosol | 2.6.1.85 | hco:LOKO_02855 | -
7,8-dihydrofolate synthetase | Dihydropteroate + ATP + L-Glutamate -> ADP + Phosphate + H+ + Dihydrofolate | cytosol | 6.3.2.12, 6.3.2.17 | bqu:BQ00310 | -
Gtp 8,9-Hydrolase | H2O + GTP -> Formamidopyrimidine nucleoside triphosphate + H+ | cytosol | 3.5.4.16 | bqu:BQ05540 | -
Formamidopyrimidine Nucleoside Triphosphate Amidohydrolase | H2O + Formamidopyrimidine nucleoside triphosphate <-> 2,5-Diaminopyrimidine nucleoside triphosphate + Formate + H+ | cytosol | 3.5.4.16 | bqu:BQ05540 | -
2,5-Diaminopyrimidine Nucleoside Triphosphate Mutase | 2,5-Diaminopyrimidine nucleoside triphosphate <-> 2,5-Diamino-6-(5'-triphosphoryl-3',4'-trihydroxy-2'-oxopentyl)- amino-4-oxopyrimidine | cytosol | 3.5.4.16 | bqu:BQ05540 | -
2-Amino-4-Hydroxy-6-(Erythro-1,2,3-Trihydroxypropyl) Dihydropteridine Triphosphate Hydrolase | 2,5-Diamino-6-(5'-triphosphoryl-3',4'-trihydroxy-2'-oxopentyl)- amino-4-oxopyrimidine -> 7,8-Dihydroneopterin 3'-triphosphate + H2O | cytosol | 3.5.4.16 | bqu:BQ05540 | -

Genes: hco:LOKO_02855, bqu:BQ05540, bqu:BQ00310

Subsystem: Folate biosynthesis